Carbon fixation in photosynthetic organisms in Firmicutes bacterium CAG:194
Subsystem of 1263008.0 (lanl/friendlyNets), a genome-scale metabolic model of Firmicutes bacterium CAG:194. It holds 3 reactions and 4 genes.
The model file names no subsystems; reactions are grouped by the subsystem or pathway that their identifiers have in BiGG, VMH, KEGG or MetaCyc, so a group may be only a fragment of its pathway.

1. Sedoheptulose 1,7-bisphosphate D-glyceraldehyde-3-phosphate-lyase, EC 4.1.2.-, 4.1.2.13
   Sedoheptulose 1,7-bisphosphate <-> D-Erythrose4-phosphate + Glycerone-phosphate  (cytosol)
   Genes: CCZ28534.1 or CCZ29259.1

2. D-Fructose 6-phosphate:D-glyceraldehyde-3-phosphate glycolaldehyde transferase, EC 2.2.1.1
   D-fructose-6-phosphate + Glyceraldehyde3-phosphate <-> D-Xylulose5-phosphate + D-Erythrose4-phosphate  (cytosol)
   Genes: CCZ28368.1 or CCZ28369.1

3. D-fructose-6-phosphate D-erythrose-4-phosphate-lyase (adding phosphate, acetyl-phosphate-forming), EC 4.1.2.22
   6-O-phosphonato-beta-D-fructofuranose + Phosphate -> H2O + Acetylphosphate + D-Erythrose4-phosphate  (cytosol)

Genes: CCZ28534.1, CCZ29259.1, CCZ28368.1, CCZ28369.1